De Novo Triacylglycerol Biosynthesis TG(22:5(7Z,10Z,13Z,16Z,19Z)/20:4(8Z,11Z,14Z,17Z)/22:6(4Z,7Z,10Z,13Z,16Z,19Z)) (SMP0026120, PW026995)

Organism: Homo sapiens
Category: Metabolic

Description:
A triglyceride (TG, triacylglycerol, TAG, or triacylglyceride) is an ester derived from glycerol and three fatty acids. Triglycerides are the main constituents of body fat in humans and other animals, as well as vegetable fat. They are also present in the blood to enable the bidirectional transference of adipose fat and blood glucose from the liver, and are a major component of human skin oils. (Wikipedia) De novo biosynthesis of triglycerides is also known as the phosphatidic acid pathway, and it is mainly associated with the liver and adipose tissue. All membrane-localized enzymes are coloured dark green in the image. First, dihydroxyacetone phosphate (or glycerone phosphate) from glycolysis is used by the cytosolic enzyme glycerol-3-phosphate dehydrogenase [NAD(+)] to synthesize sn-glycerol 3-phosphate. Second, the mitochondrial outer membrane enzyme glycerol-3-phosphate acyltransferase esterifies an acyl-group to the sn-1 position of sn-glycerol 3-phosphate to form 1-acyl-sn-glycerol 3-phosphate (lysophosphatidic acid or LPA). The next three steps are localized to the endoplasmic reticulum membrane. The enzyme 1-acyl-sn-glycerol-3-phosphate acyltransferase converts LPA into phosphatidic acid (1,2-diacyl-sn-glycerol 3-phosphate) by esterifying an acyl-group to the sn-2 position of the glycerol backbone. Next, magnesium-dependent phosphatidate phosphatase catalyzes the conversion of phosphatidic acid into diacylglycerol. Last, the enzyme diacylglycerol O-acyltransferase synthesizes triacylglycerol from diacylglycerol and a fatty acyl-CoA.

Proteins:
Glycerol-3-phosphate acyltransferase 1, mitochondrial (GPAM, Q9HCL2); Glycerol-3-phosphate dehydrogenase [NAD(+)], cytoplasmic (GPD1, P21695); 1-acyl-sn-glycerol-3-phosphate acyltransferase alpha (AGPAT1, Q99943); Diacylglycerol O-acyltransferase 1 (DGAT1, O75907); Phosphatidate phosphatase LPIN1 (LPIN1, Q14693)

Metabolites:
Clupanodonoyl-CoA; Coenzyme A; DG(22:5(7Z,10Z,13Z,16Z,19Z)/20:4(8Z,11Z,14Z,17Z)/0:0); Dihydroxyacetone phosphate; Docosahexaenoyl-CoA; Eicosatetraenoyl-CoA; Glycerol 3-phosphate; Hydrogen Ion; LPA(22:5(7Z,10Z,13Z,16Z,19Z)/0:0); NAD; NADH; PA(22:5(7Z,10Z,13Z,16Z,19Z)/20:4(8Z,11Z,14Z,17Z)); Phosphate; TG(22:5(7Z,10Z,13Z,16Z,19Z)/20:4(8Z,11Z,14Z,17Z)/22:6(4Z,7Z,10Z,13Z,16Z,19Z)); Water

Reactions and transport:
1. NADH + Dihydroxyacetone phosphate + Hydrogen Ion => NAD + Glycerol 3-phosphate; enzyme: Glycerol-3-phosphate dehydrogenase [NAD(+)], cytoplasmic (GPD1)
2. Clupanodonoyl-CoA + Glycerol 3-phosphate => Coenzyme A + LPA(22:5(7Z,10Z,13Z,16Z,19Z)/0:0); enzyme: Glycerol-3-phosphate acyltransferase 1, mitochondrial (GPAM)
3. LPA(22:5(7Z,10Z,13Z,16Z,19Z)/0:0) + Eicosatetraenoyl-CoA => Coenzyme A + PA(22:5(7Z,10Z,13Z,16Z,19Z)/20:4(8Z,11Z,14Z,17Z)); enzyme: 1-acyl-sn-glycerol-3-phosphate acyltransferase alpha (AGPAT1)
4. Water + PA(22:5(7Z,10Z,13Z,16Z,19Z)/20:4(8Z,11Z,14Z,17Z)) => DG(22:5(7Z,10Z,13Z,16Z,19Z)/20:4(8Z,11Z,14Z,17Z)/0:0) + Phosphate; enzyme: Phosphatidate phosphatase LPIN1 (LPIN1)
5. Docosahexaenoyl-CoA + DG(22:5(7Z,10Z,13Z,16Z,19Z)/20:4(8Z,11Z,14Z,17Z)/0:0) => Coenzyme A + TG(22:5(7Z,10Z,13Z,16Z,19Z)/20:4(8Z,11Z,14Z,17Z)/22:6(4Z,7Z,10Z,13Z,16Z,19Z)); enzyme: Diacylglycerol O-acyltransferase 1 (DGAT1)

Linked pathways:
Glycolysis via Dihydroxyacetone phosphate

References:
PMID 18238778, PMID 21873652, PMID 16214399, PMID 8944226, PMID 24549054, PMID 7772607, PMID 14702039, PMID 17974005